A KEGG organism pathway
Organism: Enterobacter sp. DSM 30060 (Prokaryotes > Bacteria > Enterobacteria > Enterobacter)
Genes are placed on KEGG's reference pathway by orthology. The organism may not use every step.

[Genes]
- fliE (HWQ15_22270): flagellar hook-basal body complex protein FliE [K02408]
- fliF (HWQ15_22275): flagellar M-ring protein FliF [K02409]
- fliG (HWQ15_22280): flagellar motor switch protein FliG [K02410]
- fliH (HWQ15_22285): flagellar assembly protein FliH [K02411]
- fliI (HWQ15_22290): flagellum-specific ATP synthase FliI [K02412; EC 7.4.2.8]
- fliJ (HWQ15_22295): flagella biosynthesis chaperone FliJ [K02413]
- fliK (HWQ15_22300): flagellar hook length control protein FliK [K02414]
- fliL (HWQ15_22305): flagellar basal body-associated protein FliL [K02415]
- fliM (HWQ15_22310): flagellar motor switch protein FliM [K02416]
- fliN (HWQ15_22315): flagellar motor switch protein FliN [K02417]
- fliO (HWQ15_22320): flagellar type III secretion system protein FliO [K02418]
- fliP (HWQ15_22325): flagellar type III secretion system pore protein FliP [K02419]
- fliQ (HWQ15_22330): flagellar biosynthesis protein FliQ [K02420]
- fliR (HWQ15_22335): flagellar type III secretion system protein FliR [K02421]
- HWQ15_21940: flagellar protein FlhE [K03516]
- flhA (HWQ15_21945): flagellar biosynthesis protein FlhA [K02400]
- flhB (HWQ15_21950): flagellar type III secretion system protein FlhB [K02401]
- flgA (HWQ15_16610): flagellar basal body P-ring formation protein FlgA [K02386]
- flgC (HWQ15_16620): flagellar basal body rod protein FlgC [K02388]
- flgD (HWQ15_16625): flagellar hook assembly protein FlgD [K02389]
- flgE (HWQ15_16630): flagellar hook protein FlgE [K02390]
- HWQ15_16635: flagellar basal body rod protein FlgF [K02391]
- flgG (HWQ15_16640): flagellar basal-body rod protein FlgG [K02392]
- flgH (HWQ15_16645): flagellar basal body L-ring protein FlgH [K02393]
- HWQ15_16650: flagellar basal body P-ring protein FlgI [K02394]
- flgJ (HWQ15_16655): flagellar assembly peptidoglycan hydrolase FlgJ [K02395]
- flgK (HWQ15_16660): flagellar hook-associated protein FlgK [K02396]
- flgL (HWQ15_16665): flagellar hook-associated protein FlgL [K02397]
- HWQ15_22240: FliC/FljB family flagellin [K02406]
- fliD (HWQ15_22245): flagellar filament capping protein FliD [K02407]
- fliS (HWQ15_22250): flagellar export chaperone FliS [K02422]
- fliT (HWQ15_22255): flagella biosynthesis regulatory protein FliT [K02423]
- motA (HWQ15_22030): flagellar motor stator protein MotA [K02556]
- motB (HWQ15_22025): flagellar motor protein MotB [K02557]
- flgM (HWQ15_16605): anti-sigma-28 factor FlgM [K02398]
- flgN (HWQ15_16600): flagella biosynthesis chaperone FlgN [K02399]
- tcyJ (HWQ15_22225): cystine ABC transporter substrate-binding protein [K02424]
- fliZ (HWQ15_22230): flagella biosynthesis regulatory protein FliZ [K02425]
- rpoD (HWQ15_04710): RNA polymerase sigma factor RpoD [K03086]
- flhD (HWQ15_22040): flagellar transcriptional regulator FlhD [K02403]
- flhC (HWQ15_22035): flagellar transcriptional regulator FlhC [K02402]
- rpoN (HWQ15_05395): RNA polymerase factor sigma-54 [K03092]
- HWQ15_22235: RNA polymerase sigma factor FliA [K02405]

The pathway described above: Flagellar assembly - Enterobacter sp. DSM 30060
KEGG pathway ens02040
Class: Cellular Processes > Cell motility
